Cysteine and methionine metabolism in Mycolicibacterium wolinskyi
Subsystem of 59750.5 (emmamglass/ProbioticsAndWomensHealth), a genome-scale metabolic model of Mycolicibacterium wolinskyi. It holds 28 reactions and 40 genes.
The model file names no subsystems; reactions are grouped by the subsystem or pathway that their identifiers have in BiGG, VMH, KEGG or MetaCyc, so a group may be only a fragment of its pathway.
Identifiers like rha:RHA1_ro05440 are KEGG genes, often of other species, which seem to stand in for this genome's matching genes.

1. Serine Acetyltransferase, EC 2.3.1.30
   Acetyl-CoA + L-Serine <-> CoA + O-Acetyl-L-serine  (cytosol)
   Genes: rha:RHA1_ro05440 or mem:Memar_0453 or pls:VT03_24720

2. Cysteine Synthase, EC 2.5.1.47, 2.5.1.65
   H2S + O-Acetyl-L-serine -> Acetate + L-Cysteine  (cytosol)
   Genes: pfla:Pflav_073950 or nfa:PNF1_240 or mdx:BTO20_03595

3. O3-Acetyl-L-serine acetate-lyase (adding hydrogen sulfide), EC 2.5.1.47, 2.5.1.48
   H2S2O3 + O-Acetyl-L-serine <-> S-sulfocysteine + Acetate + H+  (cytosol)
   Genes: mei:Msip34_0938

4. O-Acetyl-L-Homoserine Succinate-Lyase (Adding Cysteine), EC 2.5.1.48
   O-Acetyl-L-homoserine + L-Cysteine -> Acetate + H+ + Cystathionine  (cytosol)
   Genes: myv:G155_22935

5. O-Succinylhomoserine (Thiol)-Lyase, EC 2.5.1.48, 4.2.99.9
   L-Cysteine + O-Succinyl-L-homoserine -> (2R)-2-azaniumyl-4-{[(2R)-2-azaniumyl-2-carboxylatoethyl]sulfanyl}butanoate + Succinate + H+  (cytosol)
   Genes: myv:G155_22935

6. Beta-cystathionase, EC 4.4.1.8
   H2O + (2R)-2-azaniumyl-4-{[(2R)-2-azaniumyl-2-carboxylatoethyl]sulfanyl}butanoate -> NH3 + Pyruvate + Homocysteine  (cytosol)
   Genes: fno:Fnod_0217 or pfs:PFLU_2239

7. 3-Mercaptopyruvate:cyanide sulfurtransferase, EC 2.8.1.2
   Mercaptopyruvate + Sulfite <-> Pyruvate + H2S2O3  (cytosol)
   Genes: msm:MSMEG_5789 or rop:ROP_30000 or msm:MSMEG_1809 or mft:XA26_30660

8. L-Cystine L-Cysteine-Lyase (Deaminating), EC 4.4.1.1, 4.4.1.8
   L-Cystine + H2O <-> Thiocysteine + NH3 + Pyruvate  (cytosol)
   Genes: fno:Fnod_0217 or myv:G155_11520 or pfs:PFLU_2239

9. 5-Methyltetrahydrofolate:L-homocysteine S-methyltransferase, EC 2.1.1.13
   Homocysteine + 5-Methyltetrahydrofolate <-> L-Methionine + Tetrahydrofolate  (cytosol)
   Genes: daa:AKL17_2636 or mll:B1R94_11570

10. Methionine Adenosyltransferase, EC 2.5.1.6
   H2O + ATP + L-Methionine -> Phosphate + PPi + S-Adenosyl-L-methionine + H+  (cytosol)
   Genes: msm:MSMEG_3055

11. DNA (cytosine-5-)-methyltransferase, EC 2.1.1.37
   DNA cytosine + S-Adenosyl-L-methionine <-> DNA 5-methylcytosine + S-Adenosyl-homocysteine + H+  (cytosol)
   Genes: ank:AnaeK_3948 or cfc:CFLV_04935 or gor:KTR9_4814

12. S-Adenosyl-L-homocysteine homocysteinylribohydrolase, EC 3.2.2.9
   H2O + S-Adenosyl-homocysteine <-> S-Ribosylhomocysteine + Adenine  (cytosol)
   Genes: msm:MSMEG_1753 or bagr:BA6348_10110

13. S-Methyl-5'-Thioadenosine:Phosphate S-Methyl-5-Thio-Alpha-D-Ribosyl-Transferase, EC 2.4.2.28
   methylthioribose-1-phosphate + Adenine -> 5-Methylthioadenosine + Phosphate  (cytosol)
   Genes: thef:E1B22_09150 or myv:G155_25505 or thep:DYI95_005460

14. 5'-methylthioadenosine nucleosidase, EC 3.2.2.16, 3.2.2.9
   H2O + 5-Methylthioadenosine <-> 5-Methylthio-D-ribose + Adenine  (cytosol)
   Genes: msm:MSMEG_1753 or bagr:BA6348_10110

15. ADENOSYLHOMOCYSTEINASE-RXN, EC 3.3.1.1
   H2O + S-Adenosyl-homocysteine <-> Homocysteine + Adenosine  (cytosol)
   Genes: mjl:Mjls_1372

16. 5-Methyltetrahydropteroyltriglutamate---Homocysteine S-Methyltransferase, EC 2.1.1.14
   Homocysteine + 5-Methyltetrahydropteroyltri-L-glutamate -> L-Methionine + Tetrahydropteroyltri-L-glutamate  (cytosol)
   Genes: gry:D7I44_01340

17. Cysteine Dioxygenase, EC 1.13.11.20
   O2 + L-Cysteine <-> H+ + 3-Sulfinoalanine  (cytosol)
   Genes: mfu:LILAB_04065

18. 3-Sulfino-L-Alanine:2-Oxoglutarate Aminotransferase, EC 2.6.1.1
   2-Oxoglutarate + 3-Sulfinoalanine <-> 3-Sulfinopyruvate + L-Glutamate  (cytosol)
   Genes: tmr:Tmar_0353

19. L-Cysteate:2-oxoglutarate aminotransferase, EC 2.6.1.1
   2-Oxoglutarate + L-Cysteate <-> L-Glutamate + 3-Sulfopyruvate  (cytosol)
   Genes: tmr:Tmar_0353

20. CGT, EC 2.6.1.1, 2.6.1.3
   L-Glutamate + Mercaptopyruvate <-> 2-Oxoglutarate + L-Cysteine  (cytosol)
   Genes: tmr:Tmar_0353

21. L-Cysteine Hydrogen-Sulfide-Lyase (Deaminating; Pyruvate-Forming), EC 4.1.99.1, 4.4.1.1, 4.4.1.28
   H2O + L-Cysteine -> NH3 + Pyruvate + H+ + H2S  (cytosol)
   Genes: fno:Fnod_0217 or myv:G155_11520 or pfs:PFLU_2239

22. O-Acetyl-L-Homoserine:Hydrogen Sulfide S-(3-Amino-3-Carboxypropyl)Transferase, EC 2.5.1.49, 4.2.99.10
   H2S + O-Acetyl-L-homoserine -> Acetate + Homocysteine  (cytosol)
   Genes: rva:Rvan_3579 or mgo:AFA91_30685

23. (R)-2-hydroxyacid:NAD+ oxidoreductase, EC 1.1.1.272, 1.1.1.337
   (2R)-3-Sulfolactate + NAD <-> 3-Sulfopyruvate + NADH + H+  (cytosol)
   Genes: myv:G155_09170 or mka:MK0392

24. 3-Mercaptolactate:NAD+ oxidoreductase, EC 1.1.1.27
   3-Mercaptolactate + NAD <-> NADH + H+ + Mercaptopyruvate  (cytosol)
   Genes: msp:Mspyr1_04500

25. Homoserine O-Succinyltransferase, EC 2.3.1.46
   Succinyl-CoA + L-Homoserine -> CoA + O-Succinyl-L-homoserine  (cytosol)
   Genes: msm:MSMEG_1651 or mdx:BTO20_05415 or ssyi:EKG83_28255

26. METBALT-RXN, EC 2.5.1.48, 4.3.1.-
   O-Succinyl-L-homoserine + H2O -> NH3 + Succinate + H+ + 2-Oxobutyrate  (cytosol)
   Genes: myv:G155_22935

27. Acetyl-CoA:L-homoserine O-acetyltransferase, EC 2.3.1.31
   Acetyl-CoA + L-Homoserine -> CoA + O-Acetyl-L-homoserine  (cytosol)
   Genes: msm:MSMEG_1651 or mdx:BTO20_05415 or ssyi:EKG83_28255

28. L-Serine hydro-lyase (deaminating), EC 4.3.1.17
   L-Serine <-> Dehydroalanine + H2O  (cytosol)
   Genes: rop:ROP_15050 or rha:RHA1_ro02934